Pathway: Riboflavin metabolism - Escherichia coli O127:H6 E2348/69 (EPEC)
KEGG pathway ecg00740
Organism: Escherichia coli O127:H6 E2348/69 (EPEC) (Prokaryotes > Bacteria > Enterobacteria > Escherichia)
Derived from the reference map by orthology, which does not show that the pathway is active here.
Class: Metabolism > Metabolism of cofactors and vitamins

[Riboflavin biosynthesis, plants and bacteria, GTP => riboflavin/FMN/FAD (module M00125, complete in this genome)]
(1) GTP => 2,5-Diamino-6-(5-phospho-D-ribosylamino)pyrimidin-4(3H)-one. GTP + 4 H2O <=> Formate + 2,5-Diamino-6-(5-phospho-D-ribosylamino)pyrimidin-4(3H)-one + 2 Orthophosphate (R00425, EC 3.5.4.25). Catalysed by GTP cyclohydrolase II: ribA (E2348C_1469).
(2) 2,5-Diamino-6-(5-phospho-D-ribosylamino)pyrimidin-4(3H)-one => 5-Amino-6-(5'-phosphoribosylamino)uracil. 2,5-Diamino-6-(5-phospho-D-ribosylamino)pyrimidin-4(3H)-one + H2O <=> 5-Amino-6-(5'-phosphoribosylamino)uracil + Ammonia (R03459, EC 3.5.4.26). Catalysed by diaminohydroxyphosphoribosylaminopyrimidine deaminase / 5-amino-6-(5-phosphoribosylamino)uracil reductase: ribD (E2348C_0349).
(3) 5-Amino-6-(5'-phosphoribosylamino)uracil => 5-Amino-6-(5'-phospho-D-ribitylamino)uracil. 5-Amino-6-(5'-phospho-D-ribitylamino)uracil + NADP+ <=> 5-Amino-6-(5'-phosphoribosylamino)uracil + NADPH + H+ (R03458, EC 1.1.1.193). Catalysed by diaminohydroxyphosphoribosylaminopyrimidine deaminase / 5-amino-6-(5-phosphoribosylamino)uracil reductase: ribD.
(4) 5-Amino-6-(5'-phospho-D-ribitylamino)uracil => 5-Amino-6-(1-D-ribitylamino)uracil. 5-Amino-6-(5'-phospho-D-ribitylamino)uracil + H2O <=> 5-Amino-6-(1-D-ribitylamino)uracil + Orthophosphate (R07280, EC 3.1.3.104). Catalysed by FMN hydrolase / 5-amino-6-(5-phospho-D-ribitylamino)uracil phosphatase: ybjI (E2348C_0795); FMN hydrolase / 5-amino-6-(5-phospho-D-ribitylamino)uracil phosphatase: yigB (E2348C_4112).
(5) New starting compound: D-Ribulose 5-phosphate => L-3,4-Dihydroxybutan-2-one 4-phosphate. D-Ribulose 5-phosphate <=> L-3,4-Dihydroxybutan-2-one 4-phosphate + Formate (R07281, EC 4.1.99.12). Catalysed by 3,4-dihydroxy 2-butanone 4-phosphate synthase: ribB (E2348C_3340).
(6) 5-Amino-6-(1-D-ribitylamino)uracil + L-3,4-Dihydroxybutan-2-one 4-phosphate => 6,7-Dimethyl-8-(D-ribityl)lumazine. 5-Amino-6-(1-D-ribitylamino)uracil + L-3,4-Dihydroxybutan-2-one 4-phosphate <=> 6,7-Dimethyl-8-(D-ribityl)lumazine + 2 H2O + Orthophosphate (R04457, EC 2.5.1.78). Catalysed by 6,7-dimethyl-8-ribityllumazine synthase: ribE (E2348C_0350).
(7) 6,7-Dimethyl-8-(D-ribityl)lumazine => Riboflavin. 2 6,7-Dimethyl-8-(D-ribityl)lumazine <=> Riboflavin + 5-Amino-6-(1-D-ribitylamino)uracil (R00066, EC 2.5.1.9). Catalysed by riboflavin synthase: ribC (E2348C_1749).
(8) Riboflavin => FMN. ATP + Riboflavin <=> ADP + FMN (R00549, EC 2.7.1.26). Catalysed by riboflavin kinase / FMN adenylyltransferase: ribF (E2348C_0025).
(9) FMN => FAD. ATP + FMN <=> Diphosphate + FAD (R00161, EC 2.7.7.2). Catalysed by riboflavin kinase / FMN adenylyltransferase: ribF.

[Further reactions]
FMN => Riboflavin. FMN + H2O <=> Riboflavin + Orthophosphate (R00548, EC 3.1.3.102, 3.1.3.2). Catalysed by 4-phytase / acid phosphatase: appA (E2348C_0965); acid phosphatase (class B): aphA (E2348C_4379); FMN hydrolase / 5-amino-6-(5-phospho-D-ribitylamino)uracil phosphatase: ybjI; FMN hydrolase / 5-amino-6-(5-phospho-D-ribitylamino)uracil phosphatase: yigB.
Riboflavin => Reduced riboflavin. Reduced riboflavin + NADP+ <=> Riboflavin + NADPH + H+ (R05707, EC 1.5.1.41). Catalysed by NAD(P)H-flavin reductase: fre (E2348C_4156).
FMN => Reduced FMN. Reduced FMN + NAD+ <=> FMN + NADH + H+ (R05705, EC 1.5.1.41). Catalysed by NAD(P)H-flavin reductase: fre.
Dimethylallyl phosphate + Reduced FMN => Prenylated FMNH2. Dimethylallyl phosphate + Reduced FMN <=> Prenylated FMNH2 + Orthophosphate (R11225, EC 2.5.1.129). Catalysed by flavin prenyltransferase: ubiX (E2348C_2451), E2348C_3009.
FMN => Reduced FMN. Reduced FMN + NADP+ <=> FMN + NADPH + H+ (R05706, EC 1.5.1.38). Catalysed by FMN reductase: ssuE (E2348C_0930).
Riboflavin => Reduced riboflavin. Reduced riboflavin + NAD+ <=> Riboflavin + NADH + H+ (R09750, EC 1.5.1.41). Catalysed by NAD(P)H-flavin reductase: fre.
Dimethylallyl diphosphate => Dimethylallyl phosphate. Dimethylallyl diphosphate + H2O <=> Dimethylallyl phosphate + Orthophosphate (R12896, EC 3.6.1.-). Catalysed by ADP-ribose diphosphatase: nudF (E2348C_3329); phosphatase NudJ: nudJ (E2348C_1275).
Prenol => Dimethylallyl phosphate. Prenol + ATP <=> Dimethylallyl phosphate + ADP (R12897, EC 2.7.1.-). Catalysed by hydroxyethylthiazole kinase: thiM (E2348C_2249).

[Modules complete in this genome]
Riboflavin biosynthesis, plants and bacteria, GTP => riboflavin/FMN/FAD (M00125)
